Biosynthesis of secondary metabolites - Halogeometricum borinquense (part 2 of 2)
KEGG pathway hbo01110
Organism: Halogeometricum borinquense (Prokaryotes > Archaea > Methanobacteriota > Halogeometricum)
Projected from a reference pathway through KEGG orthologs, so not all of it need apply to this organism.

Further reactions:
- Glycine <=> Ammonia. Glycine + Tetrahydrofolate + NAD+ <=> 5,10-Methylenetetrahydrofolate + Ammonia + CO2 + NADH + H+ (R01221, EC 1.4.1.27). Catalysed by glycine cleavage system P protein (glycine dehydrogenase) subunit 1: Hbor_08360, Hbor_39840; glycine cleavage system P protein (glycine dehydrogenase) subunit 2: Hbor_08350, Hbor_39850; dihydrolipoyl dehydrogenase: Hbor_02940, Hbor_39890; glycine cleavage system T protein (aminomethyltransferase): Hbor_08380, Hbor_27940, Hbor_39820; glycine cleavage system H protein: Hbor_08370, Hbor_39830.
- D-Mannose 6-phosphate <=> D-Mannose 1-phosphate (R01818, EC 5.4.2.8). Catalysed by phosphomannomutase / phosphoglucomutase: Hbor_02570.
- D-Mannose 1-phosphate <=> GDP-mannose. GTP + D-Mannose 1-phosphate <=> Diphosphate + GDP-mannose (R00885, EC 2.7.7.13). Catalysed by mannose-1-phosphate guanylyltransferase: Hbor_28790.
- Anthraniloyl-CoA <=> 2-Methylquinolin-4-ol. Anthraniloyl-CoA + 2 Malonyl-CoA <=> 2-Methylquinolin-4-ol + 3 CO2 + 3 CoA (R12049, EC 2.3.1.-). Catalysed by acyl carrier protein: Hbor_10520.
- Indoleglycerol phosphate <=> Indole. Indoleglycerol phosphate <=> Indole + D-Glyceraldehyde 3-phosphate (R02340, EC 4.2.1.20). Catalysed by tryptophan synthase alpha chain: Hbor_24280; tryptophan synthase beta chain: Hbor_24290.
- L-Methionine <=> S-Adenosyl-L-methionine. Orthophosphate + Diphosphate + S-Adenosyl-L-methionine <=> ATP + L-Methionine + H2O (R00177, EC 2.5.1.6). Catalysed by S-adenosylmethionine synthetase: Hbor_15700.
- D-Ornithine + Citrate <=> N5-Citryl-D-ornithine. D-Ornithine + Citrate + ATP <=> N5-Citryl-D-ornithine + AMP + Diphosphate (R12353, EC 6.3.2.58). Catalysed by D-ornithine---citrate ligase: Hbor_38340.
- L-Arogenate <=> L-Phenylalanine. L-Arogenate <=> L-Phenylalanine + H2O + CO2 (R00691, EC 4.2.1.51). Catalysed by prephenate dehydratase: Hbor_27460.
- trans,trans-Farnesyl diphosphate <=> di-trans,poly-cis-Undecaprenyl diphosphate. trans,trans-Farnesyl diphosphate + 8 Isopentenyl diphosphate <=> di-trans,poly-cis-Undecaprenyl diphosphate + 8 Diphosphate (R06447, EC 2.5.1.31). Catalysed by undecaprenyl diphosphate synthase: Hbor_07320.
- Acyl-carrier protein + Malonyl-CoA <=> Malonyl-[acyl-carrier protein]. Malonyl-CoA + Acyl-carrier protein <=> CoA + Malonyl-[acyl-carrier protein] (R01626, EC 2.3.1.39). Catalysed by [acyl-carrier-protein] S-malonyltransferase: Hbor_10490.
- Acetyl-CoA <=> Malonyl-CoA. ATP + Acetyl-CoA + HCO3- <=> ADP + Orthophosphate + Malonyl-CoA (R00742, EC 6.4.1.2). Catalysed by acetyl-CoA/propionyl-CoA/long-chain acyl-CoA carboxylase, biotin carboxylase, biotin carboxyl carrier protein: Hbor_11200; acetyl-CoA/propionyl-CoA carboxylase carboxyl transferase subunit: Hbor_11050, Hbor_30030; acetyl-CoA/propionyl-CoA carboxylase, PccX subunit: Hbor_11060, Hbor_30040.
- Acetaldehyde <=> Acetate. Acetaldehyde + NAD+ + H2O <=> Acetate + NADH + H+ (R00710, EC 1.2.1.3). Catalysed by aldehyde dehydrogenase (NAD+): Hbor_20540, Hbor_35500, Hbor_36330, Hbor_38310.
- Acetate <=> Acetyl-CoA. ATP + Acetate + CoA <=> AMP + Diphosphate + Acetyl-CoA (R00235, EC 6.2.1.1). Catalysed by acetyl-CoA synthetase: Hbor_16380, Hbor_19950, Hbor_23260, Hbor_32150, Hbor_39550, Hbor_39570.
- Propanoyl-CoA + Acetyl-CoA <=> 2-Methylacetoacetyl-CoA. Propanoyl-CoA + Acetyl-CoA <=> CoA + 2-Methylacetoacetyl-CoA (R00927, EC 2.3.1.16). Catalysed by acetyl-CoA acyltransferase: Hbor_05140.
- cis-beta-D-Glucosyl-2-hydroxycinnamate <=> cis-2-Hydroxycinnamate. cis-beta-D-Glucosyl-2-hydroxycinnamate + H2O <=> cis-2-Hydroxycinnamate + D-Glucose (R04998, EC 3.2.1.21). Catalysed by beta-glucosidase: Hbor_33610.
- Malonyl-CoA <=> Dodecanoyl-[acyl-carrier protein]. Malonyl-CoA + Acetyl-CoA <=> Dodecanoyl-[acyl-carrier protein] (R11671). Catalysed by 3-oxoacyl-[acyl-carrier protein] reductase: Hbor_10480, Hbor_22400, Hbor_27900, Hbor_30020, Hbor_34640, Hbor_37300; [acyl-carrier-protein] S-malonyltransferase: Hbor_10490.
- L-Aspartate <=> Oxaloacetate. L-Aspartate + 2-Oxoglutarate <=> Oxaloacetate + L-Glutamate (R00355, EC 2.6.1.1). Catalysed by aspartate aminotransferase: Hbor_16150, Hbor_21520, Hbor_35280.
- Glycerone phosphate <=> sn-Glycerol 1-phosphate. sn-Glycerol 1-phosphate + NAD+ <=> Glycerone phosphate + NADH + H+ (R05679, EC 1.1.1.261). Catalysed by glycerol-1-phosphate dehydrogenase [NAD(P)+]: Hbor_23950.
- sn-Glycerol 1-phosphate <=> 3-(O-Geranylgeranyl)-sn-glycerol 1-phosphate. Geranylgeranyl diphosphate + sn-Glycerol 1-phosphate <=> Diphosphate + 3-(O-Geranylgeranyl)-sn-glycerol 1-phosphate (R04158, EC 2.5.1.41). Catalysed by phosphoglycerol geranylgeranyltransferase: Hbor_22430, Hbor_25380.
- 3-(O-Geranylgeranyl)-sn-glycerol 1-phosphate <=> 2,3-Bis-(O-geranylgeranyl)-sn-glycerol 1-phosphate. Geranylgeranyl diphosphate + 3-(O-Geranylgeranyl)-sn-glycerol 1-phosphate <=> Diphosphate + 2,3-Bis-(O-geranylgeranyl)-sn-glycerol 1-phosphate (R04520, EC 2.5.1.42). Catalysed by geranylgeranylglycerol-phosphate geranylgeranyltransferase: Hbor_18050.
- 2,3-Bis-(O-geranylgeranyl)-sn-glycerol 1-phosphate <=> CDP-2,3-bis-(O-geranylgeranyl)-sn-glycerol. CTP + 2,3-Bis-(O-geranylgeranyl)-sn-glycerol 1-phosphate <=> Diphosphate + CDP-2,3-bis-(O-geranylgeranyl)-sn-glycerol (R08966, EC 2.7.7.67). Catalysed by CDP-2,3-bis-(O-geranylgeranyl)-sn-glycerol synthase: Hbor_28390.
- CDP-2,3-bis-(O-geranylgeranyl)-sn-glycerol <=> 2,3-Bis-(O-geranylgeranyl)-sn-glycero-1-phospho-L-serine. CDP-2,3-bis-(O-geranylgeranyl)-sn-glycerol + L-Serine <=> CMP + 2,3-Bis-(O-geranylgeranyl)-sn-glycero-1-phospho-L-serine (R10255, EC 2.7.8.38). Catalysed by archaetidylserine synthase: Hbor_20980.
- Glycerone phosphate <=> sn-Glycerol 1-phosphate. sn-Glycerol 1-phosphate + NADP+ <=> Glycerone phosphate + NADPH + H+ (R05680, EC 1.1.1.261). Catalysed by glycerol-1-phosphate dehydrogenase [NAD(P)+]: Hbor_23950.
- Pyruvate <=> Phosphoenolpyruvate. ATP + Pyruvate + H2O <=> AMP + Phosphoenolpyruvate + Orthophosphate (R00199, EC 2.7.9.2). Catalysed by pyruvate, water dikinase: Hbor_24040.
- Pyruvate <=> Phosphoenolpyruvate. ATP + Pyruvate <=> ADP + Phosphoenolpyruvate (R00200, EC 2.7.1.40). Catalysed by pyruvate kinase: Hbor_24110.
- Pyruvate <=> Acetyl-CoA. Pyruvate + CoA + NAD+ <=> Acetyl-CoA + CO2 + NADH + H+ (R00209, EC 1.2.1.104). Catalysed by pyruvate dehydrogenase E1 component subunit alpha: Hbor_02970, Hbor_06460, Hbor_35260; pyruvate dehydrogenase E1 component subunit beta: Hbor_02960, Hbor_35250; dihydrolipoyl dehydrogenase: Hbor_02940, Hbor_39890; pyruvate dehydrogenase E2 component (dihydrolipoyllysine-residue acetyltransferase): Hbor_02950.
- Pyruvate <=> Acetyl-CoA. 2 Reduced ferredoxin + Acetyl-CoA + CO2 + 2 H+ <=> 2 Oxidized ferredoxin + Pyruvate + CoA (R01196, EC 1.2.7.1, 1.2.7.11). Catalysed by pyruvate ferredoxin oxidoreductase alpha subunit: Hbor_19200; pyruvate ferredoxin oxidoreductase beta subunit: Hbor_19210; 2-oxoglutarate/2-oxoacid ferredoxin oxidoreductase subunit alpha: Hbor_23330; 2-oxoglutarate/2-oxoacid ferredoxin oxidoreductase subunit beta: Hbor_23340.
- Sinapyl alcohol <=> Syringyl lignin (R03919, EC 1.11.1.21). Catalysed by catalase-peroxidase: Hbor_03690.
- L-Tyrosine <=> 3-(4-Hydroxyphenyl)pyruvate. L-Tyrosine + 2-Oxoglutarate <=> 3-(4-Hydroxyphenyl)pyruvate + L-Glutamate (R00734, EC 2.6.1.1, 2.6.1.9). Catalysed by aspartate aminotransferase: Hbor_16150, Hbor_21520, Hbor_35280; histidinol-phosphate aminotransferase: Hbor_19300.
- L-Tyrosine <=> Tyramine. L-Tyrosine <=> Tyramine + CO2 (R00736, EC 4.1.1.25). Catalysed by tyrosine decarboxylase / aspartate 1-decarboxylase: Hbor_24050.
- Coniferyl alcohol <=> Guaiacyl lignin (R02596, EC 1.11.1.21). Catalysed by catalase-peroxidase: Hbor_03690.
- 4-Coumaryl alcohol <=> p-Hydroxyphenyl lignin (R04007, EC 1.11.1.21). Catalysed by catalase-peroxidase: Hbor_03690.
- 2-Oxoglutarate <=> Succinyl-CoA. 2 Reduced ferredoxin + Succinyl-CoA + CO2 + 2 H+ <=> 2 Oxidized ferredoxin + 2-Oxoglutarate + CoA (R01197, EC 1.2.7.11, 1.2.7.3). Catalysed by 2-oxoglutarate/2-oxoacid ferredoxin oxidoreductase subunit alpha: Hbor_23330; 2-oxoglutarate/2-oxoacid ferredoxin oxidoreductase subunit beta: Hbor_23340.
- 2-Oxoglutarate <=> Succinyl-CoA. 2-Oxoglutarate + CoA + NAD+ <=> Succinyl-CoA + CO2 + NADH + H+ (R08549, EC 1.2.1.105). Catalysed by dihydrolipoyl dehydrogenase: Hbor_02940, Hbor_39890.
- L-Glutamate + L-Aspartate 4-semialdehyde <=> 2-Oxoglutarate + L-2,4-Diaminobutanoate (R06977, EC 2.6.1.76). Catalysed by diaminobutyrate-2-oxoglutarate transaminase: Hbor_38390.
- Links L-2,4-Diaminobutanoate and 1,3-Diaminopropane. L-2,4-Diaminobutanoate <=> 1,3-Diaminopropane + CO2 (R07650, EC 4.1.1.86). Catalysed by L-2,4-diaminobutyrate decarboxylase: Hbor_38400.
- Protoporphyrin <=> Magnesium protoporphyrin. ATP + Protoporphyrin + Magnesium cation + H2O <=> ADP + Orthophosphate + Magnesium protoporphyrin + 2 H+ (R03877, EC 6.6.1.1). Catalysed by magnesium chelatase subunit D: Hbor_03400.
- Heme <=> Heme O. Heme + H2O + trans,trans-Farnesyl diphosphate <=> Heme O + Diphosphate (R07411, EC 2.5.1.141). Catalysed by heme o synthase: Hbor_21910.
- Heme O <=> Heme A. Heme O + H2O + 2 Acceptor <=> Heme A + 2 Reduced acceptor (R07412, EC 1.17.99.9). Catalysed by heme a synthase: Hbor_08720.
- 3-Phospho-D-glycerate <=> 3-Phospho-D-glyceroyl phosphate. ATP + 3-Phospho-D-glycerate <=> ADP + 3-Phospho-D-glyceroyl phosphate (R01512, EC 2.7.2.3). Catalysed by phosphoglycerate kinase: Hbor_27010.
- 3-Phospho-D-glycerate <=> 3-Phosphonooxypyruvate. 3-Phospho-D-glycerate + NAD+ <=> 3-Phosphonooxypyruvate + NADH + H+ (R01513, EC 1.1.1.95). Catalysed by D-3-phosphoglycerate dehydrogenase / 2-oxoglutarate reductase: Hbor_02900.
- L-Serine <=> Pyruvate. L-Serine <=> Pyruvate + Ammonia (R00220, EC 4.3.1.19). Catalysed by threonine dehydratase: Hbor_27320, Hbor_39870.
- L-Serine <=> O-Phospho-L-serine. O-Phospho-L-serine + H2O <=> L-Serine + Orthophosphate (R00582, EC 3.1.3.3). Catalysed by phosphoserine phosphatase: Hbor_02910.
- L-Cystathionine <=> L-Cysteine. L-Cystathionine + H2O <=> L-Cysteine + Ammonia + 2-Oxobutanoate (R01001, EC 4.4.1.1). Catalysed by cystathionine gamma-lyase: Hbor_03110, Hbor_12180.
- 2-(2'-Methylthio)ethylmalic acid <=> 3-(2'-Methylthio)ethylmalic acid (R08620, EC 4.2.1.170). Catalysed by 3-isopropylmalate/(R)-2-methylmalate dehydratase large subunit: Hbor_17340.
- 2-Oxo-5-methylthiopentanoic acid <=> Homomethionine. 2-Oxo-5-methylthiopentanoic acid + L-Amino acid <=> Homomethionine + 2-Oxo acid (R08622, EC 2.6.1.-). Catalysed by branched-chain amino acid aminotransferase: Hbor_25080, Hbor_28430.
- L-Homocysteine <=> L-Methionine. 5-Methyltetrahydropteroyltri-L-glutamate + L-Homocysteine <=> Tetrahydropteroyltri-L-glutamate + L-Methionine (R04405, EC 2.1.1.14). Catalysed by 5-methyltetrahydropteroyltriglutamate--homocysteine methyltransferase: Hbor_12100, Hbor_12110.
- D-Glycerate <=> 2-Phospho-D-glycerate. D-Glycerate + ATP <=> 2-Phospho-D-glycerate + ADP (R08572, EC 2.7.1.165). Catalysed by glycerate 2-kinase: Hbor_16760.
- 2-Phospho-D-glycerate <=> Phosphoenolpyruvate. 2-Phospho-D-glycerate <=> Phosphoenolpyruvate + H2O (R00658, EC 4.2.1.11). Catalysed by enolase 1/2/3: Hbor_12470.
- 2-Phospho-D-glycerate <=> 3-Phospho-D-glycerate (R01518, EC 5.4.2.12). Catalysed by 2,3-bisphosphoglycerate-independent phosphoglycerate mutase: Hbor_08990.
- Ammonia <=> L-Glutamine. L-Glutamine + H2O <=> L-Glutamate + Ammonia (R00256, EC 3.5.1.2, 6.3.5.5). Catalysed by carbamoyl-phosphate synthase large subunit: Hbor_07880; carbamoyl-phosphate synthase small subunit: Hbor_09060; phosphoribosylformylglycinamidine synthase subunit PurQ / glutaminase: Hbor_06280.
- L-Proline <=> (S)-1-Pyrroline-5-carboxylate. L-Proline + Quinone <=> (S)-1-Pyrroline-5-carboxylate + Hydroquinone (R01253, EC 1.5.5.2). Catalysed by proline dehydrogenase: Hbor_20520, Hbor_28400.
- ATP + Glycerol <=> ADP + sn-Glycerol 3-phosphate (R00847, EC 2.7.1.30). Catalysed by glycerol kinase: Hbor_04310, Hbor_16830.
- Links D-Glyceraldehyde and D-Glycerate. D-Glyceraldehyde + NAD+ + H2O <=> D-Glycerate + NADH + H+ (R01752, EC 1.2.1.3). Catalysed by aldehyde dehydrogenase (NAD+): Hbor_20540, Hbor_35500, Hbor_36330, Hbor_38310.
- Phosphatidylserine <=> Phosphatidylethanolamine. Phosphatidylserine <=> Phosphatidylethanolamine + CO2 (R02055, EC 4.1.1.65). Catalysed by phosphatidylserine decarboxylase: Hbor_00020.
- ADP <=> ATP. ATP + NDP <=> ADP + Nucleoside triphosphate (R00331, EC 2.7.4.6). Catalysed by nucleoside-diphosphate kinase: Hbor_12090.
- sn-Glycerol 3-phosphate <=> Glycerone phosphate. sn-Glycerol 3-phosphate + FAD <=> Glycerone phosphate + FADH2 (R00848, EC 1.1.5.3). Catalysed by glycerol-3-phosphate dehydrogenase: Hbor_16840, Hbor_16910; glycerol-3-phosphate dehydrogenase subunit B: Hbor_16900; glycerol-3-phosphate dehydrogenase subunit C: Hbor_16890.
- D-Fructose 1,6-bisphosphate <=> Glycerone phosphate + D-Glyceraldehyde 3-phosphate (R01068, EC 4.1.2.13). Catalysed by fructose-bisphosphate aldolase, class II: Hbor_17380; fructose-bisphosphate aldolase / 2-amino-3,7-dideoxy-D-threo-hept-6-ulosonate synthase: Hbor_24270.
- D-Glyceraldehyde 3-phosphate <=> Glycerone phosphate (R01015, EC 5.3.1.1). Catalysed by triosephosphate isomerase (TIM): Hbor_19250.
- D-Glyceraldehyde 3-phosphate <=> 3-Phospho-D-glyceroyl phosphate. D-Glyceraldehyde 3-phosphate + Orthophosphate + NAD+ <=> 3-Phospho-D-glyceroyl phosphate + NADH + H+ (R01061, EC 1.2.1.12, 1.2.1.59). Catalysed by glyceraldehyde 3-phosphate dehydrogenase (phosphorylating): Hbor_27020; glyceraldehyde-3-phosphate dehydrogenase (NAD(P)+) (phosphorylating): Hbor_26990.
- D-Glyceraldehyde 3-phosphate <=> 3-Phospho-D-glyceroyl phosphate. D-Glyceraldehyde 3-phosphate + Orthophosphate + NADP+ <=> 3-Phospho-D-glyceroyl phosphate + NADPH + H+ (R01063, EC 1.2.1.59). Catalysed by glyceraldehyde-3-phosphate dehydrogenase (NAD(P)+) (phosphorylating): Hbor_26990.
- D-Ribose 5-phosphate <=> 5-Phospho-alpha-D-ribose 1-diphosphate. ATP + D-Ribose 5-phosphate <=> AMP + 5-Phospho-alpha-D-ribose 1-diphosphate (R01049, EC 2.7.6.1). Catalysed by ribose-phosphate pyrophosphokinase: Hbor_29570.
- D-Ribose 5-phosphate <=> D-Ribulose 5-phosphate (R01056, EC 5.3.1.6). Catalysed by ribose 5-phosphate isomerase A: Hbor_00450.
- D-Fructose 6-phosphate <=> D-Fructose 1,6-bisphosphate. D-Fructose 1,6-bisphosphate + H2O <=> D-Fructose 6-phosphate + Orthophosphate (R00762, EC 3.1.3.11). Catalysed by fructose-1,6-bisphosphatase I: Hbor_17930.
- L-Aspartate 4-semialdehyde + 6-Deoxy-5-ketofructose 1-phosphate <=> 2-Amino-3,7-dideoxy-D-threo-hept-6-ulosonic acid. L-Aspartate 4-semialdehyde + 6-Deoxy-5-ketofructose 1-phosphate <=> 2-Amino-3,7-dideoxy-D-threo-hept-6-ulosonic acid + Hydroxypyruvaldehyde phosphate (R08568, EC 2.2.1.10). Catalysed by fructose-bisphosphate aldolase / 2-amino-3,7-dideoxy-D-threo-hept-6-ulosonate synthase: Hbor_24270.
- 2-Amino-3,7-dideoxy-D-threo-hept-6-ulosonic acid <=> 3-Dehydroquinate. 2-Amino-3,7-dideoxy-D-threo-hept-6-ulosonic acid + H2O + NAD+ <=> 3-Dehydroquinate + Ammonia + NADH + H+ (R08569, EC 1.4.1.24). Catalysed by 3-dehydroquinate synthase II: Hbor_24250.
- 2-Oxoadipate <=> Glutaryl-CoA. 2-Oxoadipate + CoA + NAD+ <=> Glutaryl-CoA + CO2 + NADH + H+ (R01933, EC 1.2.1.-). Catalysed by dihydrolipoyl dehydrogenase: Hbor_02940, Hbor_39890.
- Glutaryl-CoA <=> Crotonoyl-CoA. Glutaryl-CoA + Electron-transferring flavoprotein <=> Crotonoyl-CoA + Reduced electron-transferring flavoprotein + CO2 (R02488, EC 1.3.8.6). Catalysed by glutaryl-CoA dehydrogenase: Hbor_35370.
- Indole <=> L-Tryptophan. L-Serine + Indole <=> L-Tryptophan + H2O (R00674, EC 4.2.1.20). Catalysed by tryptophan synthase alpha chain: Hbor_24280; tryptophan synthase beta chain: Hbor_24290.
- L-Arginine <=> Urea + L-Ornithine. L-Arginine + H2O <=> L-Ornithine + Urea (R00551, EC 3.5.3.1). Catalysed by arginase: Hbor_16510.
- L-Arginine <=> Agmatine. L-Arginine <=> Agmatine + CO2 (R00566, EC 4.1.1.19). Catalysed by arginine decarboxylase: Hbor_05540.
- Agmatine <=> Putrescine. Agmatine + H2O <=> Putrescine + Urea (R01157, EC 3.5.3.11). Catalysed by agmatinase: Hbor_07130, Hbor_14560.
- Propanoyl-CoA <=> (S)-Methylmalonyl-CoA. ATP + Propanoyl-CoA + HCO3- <=> ADP + Orthophosphate + (S)-Methylmalonyl-CoA (R01859, EC 6.4.1.3). Catalysed by acetyl-CoA/propionyl-CoA/long-chain acyl-CoA carboxylase, biotin carboxylase, biotin carboxyl carrier protein: Hbor_11200; acetyl-CoA/propionyl-CoA carboxylase carboxyl transferase subunit: Hbor_11050, Hbor_30030; acetyl-CoA/propionyl-CoA carboxylase, PccX subunit: Hbor_11060, Hbor_30040.
- Prephenate <=> 3-(4-Hydroxyphenyl)pyruvate. Prephenate + NAD+ <=> 3-(4-Hydroxyphenyl)pyruvate + CO2 + NADH + H+ (R01728, EC 1.3.1.12). Catalysed by prephenate dehydrogenase: Hbor_19130.
- Isocitrate <=> Oxalosuccinate. Isocitrate + NADP+ <=> Oxalosuccinate + NADPH + H+ (R01899, EC 1.1.1.42). Catalysed by isocitrate dehydrogenase: Hbor_09930.
- Oxalosuccinate <=> 2-Oxoglutarate. Oxalosuccinate <=> 2-Oxoglutarate + CO2 (R00268, EC 1.1.1.42). Catalysed by isocitrate dehydrogenase: Hbor_09930.
- (S)-Malate <=> Fumarate. (S)-Malate <=> Fumarate + H2O (R01082, EC 4.2.1.2). Catalysed by fumarate hydratase, class II: Hbor_14250.
- D-Glucose 1-phosphate <=> alpha-D-Glucose 6-phosphate (R00959, EC 5.4.2.2). Catalysed by phosphomannomutase / phosphoglucomutase: Hbor_02570.
- alpha-D-Glucose 6-phosphate <=> beta-D-Glucose 6-phosphate (R02739, EC 5.3.1.9). Catalysed by glucose-6-phosphate isomerase: Hbor_05630.
- 6-Phospho-D-gluconate <=> D-Ribulose 5-phosphate. 6-Phospho-D-gluconate + NADP+ <=> D-Ribulose 5-phosphate + CO2 + NADPH + H+ (R01528, EC 1.1.1.44). Catalysed by 6-phosphogluconate dehydrogenase: Hbor_03760.
- 6-Phospho-D-gluconate <=> D-Ribulose 5-phosphate. 6-Phospho-D-gluconate + NAD+ <=> D-Ribulose 5-phosphate + CO2 + NADH + H+ (R10221, EC 1.1.1.343). Catalysed by 6-phosphogluconate dehydrogenase: Hbor_03760.
- beta-D-Glucose 6-phosphate <=> D-Glucono-1,5-lactone 6-phosphate. beta-D-Glucose 6-phosphate + NAD+ <=> D-Glucono-1,5-lactone 6-phosphate + NADH + H+ (R10907, EC 1.1.1.388). Catalysed by NAD+ dependent glucose-6-phosphate dehydrogenase: Hbor_27280.
- alpha-D-Glucose 6-phosphate <=> beta-D-Fructose 6-phosphate (R02740, EC 5.3.1.9). Catalysed by glucose-6-phosphate isomerase: Hbor_05630.
- alpha-D-Glucose 6-phosphate <=> D-Fructose 6-phosphate (R13199, EC 5.3.1.9). Catalysed by glucose-6-phosphate isomerase: Hbor_05630.
- D-Glucose 1-phosphate <=> D-Glucose 6-phosphate (R08639, EC 5.4.2.2). Catalysed by phosphomannomutase / phosphoglucomutase: Hbor_02570.
- D-Glucose 6-phosphate <=> D-Glucose. ATP + D-Glucose <=> ADP + D-Glucose 6-phosphate (R00299, EC 2.7.1.2). Catalysed by glucokinase: Hbor_27880.
- D-Glucose <=> D-Glucono-1,5-lactone. D-Glucose + Quinone <=> D-Glucono-1,5-lactone + Hydroquinone (R00305, EC 1.1.5.9). Catalysed by glucose dehydrogenase: Hbor_19320.
- D-Glucose 6-phosphate <=> D-Fructose 6-phosphate (R00771, EC 5.3.1.9). Catalysed by glucose-6-phosphate isomerase: Hbor_05630.
- D-Glucose 6-phosphate <=> 1D-myo-Inositol 3-phosphate (R07324, EC 5.5.1.4). Catalysed by myo-inositol-1-phosphate synthase: Hbor_16590.
- 1D-myo-Inositol 3-phosphate <=> myo-Inositol. 1D-myo-Inositol 3-phosphate + H2O <=> myo-Inositol + Orthophosphate (R01187, EC 3.1.3.25). Catalysed by myo-inositol-1(or 4)-monophosphatase: Hbor_13690, Hbor_18290, Hbor_21680.
- Starch <=> D-Glucose 1-phosphate. Starch + Orthophosphate <=> Amylose + D-Glucose 1-phosphate (R02111, EC 2.4.1.1). Catalysed by 4-alpha-glucanotransferase: Hbor_15290.
- L-Homoserine <=> O-Succinyl-L-homoserine. Succinyl-CoA + L-Homoserine <=> CoA + O-Succinyl-L-homoserine (R01777, EC 2.3.1.46). Catalysed by homoserine O-acetyltransferase/O-succinyltransferase: Hbor_02450.
- Succinate <=> Succinyl-CoA. ATP + Succinate + CoA <=> ADP + Orthophosphate + Succinyl-CoA (R00405, EC 6.2.1.5). Catalysed by succinyl-CoA synthetase alpha subunit: Hbor_10970; succinyl-CoA synthetase beta subunit: Hbor_10980.
- Succinate <=> Fumarate. Quinone + Succinate <=> Hydroquinone + Fumarate (R02164, EC 1.3.5.1). Catalysed by succinate dehydrogenase flavoprotein subunit: Hbor_12870; succinate dehydrogenase iron-sulfur subunit: Hbor_12880; succinate dehydrogenase cytochrome b subunit: Hbor_12900; succinate dehydrogenase membrane anchor subunit: Hbor_12890.
- Succinate <=> Succinyl-CoA. Succinyl-CoA + Acetate <=> Acetyl-CoA + Succinate (R10343, EC 2.8.3.18). Catalysed by succinyl-CoA:acetate CoA-transferase: Hbor_35380.
- L-Threonine <=> Glycine. L-Threonine <=> Glycine + Acetaldehyde (R00751, EC 4.1.2.48). Catalysed by threonine aldolase: Hbor_29460.
- L-Threonine <=> 2-Oxobutanoate. L-Threonine <=> 2-Oxobutanoate + Ammonia (R00996, EC 4.3.1.19). Catalysed by threonine dehydratase: Hbor_27320, Hbor_39870.
- beta-Citronellol <=> (R)-(+)-Citronellal. beta-Citronellol + NAD+ <=> (R)-(+)-Citronellal + NADH + H+ (R10125, EC 1.1.1.-). Catalysed by citronellol/citronellal dehydrogenase: Hbor_19140.
- Penicillin <=> 6-Aminopenicillanate. Penicillin + H2O <=> Carboxylate + 6-Aminopenicillanate (R02170, EC 3.5.1.11). Catalysed by penicillin G amidase: Hbor_21060.
- AMP <=> ADP. ATP + AMP <=> 2 ADP (R00127, EC 2.7.4.3). Catalysed by adenylate kinase: Hbor_09180; adenylate kinase: Hbor_19290.
- IMP <=> 1-(5'-Phosphoribosyl)-5-formamido-4-imidazolecarboxamide. IMP + H2O <=> 1-(5'-Phosphoribosyl)-5-formamido-4-imidazolecarboxamide (R01127, EC 3.5.4.10). Catalysed by IMP cyclohydrolase: Hbor_02200.
- IMP <=> Xanthosine 5'-phosphate. IMP + NAD+ + H2O <=> Xanthosine 5'-phosphate + NADH + H+ (R01130, EC 1.1.1.205). Catalysed by IMP dehydrogenase: Hbor_19570, Hbor_35350.
- Xanthosine 5'-phosphate <=> Xanthosine. Xanthosine 5'-phosphate + H2O <=> Xanthosine + Orthophosphate (R02719, EC 3.1.3.5). Catalysed by 5'-nucleotidase: Hbor_11400; 5'/3'-nucleotidase: Hbor_00500, 5'-nucleotidase (Hbor_19110).
- Xanthosine <=> Xanthine. Xanthosine + H2O <=> Xanthine + D-Ribose (R02143, EC 3.2.2.1). Catalysed by purine nucleosidase: Hbor_34570.
- L-Asparagine <=> L-Aspartate. L-Asparagine + H2O <=> L-Aspartate + Ammonia (R00485, EC 3.5.1.1). Catalysed by L-asparaginase: Hbor_08830; L-asparaginase / beta-aspartyl-peptidase: Hbor_09920.
- L-Asparagine <=> L-Aspartate. ATP + L-Aspartate + L-Glutamine + H2O <=> AMP + Diphosphate + L-Asparagine + L-Glutamate (R00578, EC 6.3.5.4). Catalysed by asparagine synthase (glutamine-hydrolysing): Hbor_22320.
- N-Acetylornithine <=> L-Ornithine. N-Acetylornithine + H2O <=> Acetate + L-Ornithine (R00669, EC 3.5.1.16). Catalysed by acetylornithine deacetylase: Hbor_04460, Hbor_27740.
- Ethanol <=> Acetaldehyde. Ethanol + NAD+ <=> Acetaldehyde + NADH + H+ (R00754, EC 1.1.1.1). Catalysed by alcohol dehydrogenase, propanol-preferring: Hbor_35490, Hbor_37240.
- 5-Phosphoribosylamine <=> 5-Phospho-alpha-D-ribose 1-diphosphate. 5-Phosphoribosylamine + Diphosphate + L-Glutamate <=> L-Glutamine + 5-Phospho-alpha-D-ribose 1-diphosphate + H2O (R01072, EC 2.4.2.14). Catalysed by amidophosphoribosyltransferase: Hbor_11880.
- L-Leucine <=> 4-Methyl-2-oxopentanoate. L-Leucine + 2-Oxoglutarate <=> 4-Methyl-2-oxopentanoate + L-Glutamate (R01090, EC 2.6.1.42). Catalysed by branched-chain amino acid aminotransferase: Hbor_25080, Hbor_28430.
- Butanoyl-CoA <=> Crotonoyl-CoA. Butanoyl-CoA + FAD <=> FADH2 + Crotonoyl-CoA (R01175, EC 1.3.8.7). Catalysed by acyl-CoA dehydrogenase: Hbor_37130.
- beta-D-Glucose <=> beta-D-Glucose 6-phosphate. ATP + beta-D-Glucose <=> ADP + beta-D-Glucose 6-phosphate (R01600, EC 2.7.1.2). Catalysed by glucokinase: Hbor_27880.
- Apo-[acyl-carrier protein] <=> Acyl-carrier protein. CoA + Apo-[acyl-carrier protein] <=> Adenosine 3',5'-bisphosphate + Acyl-carrier protein (R01625, EC 2.7.8.7). Catalysed by holo-[acyl-carrier protein] synthase: Hbor_10500.
- alpha-D-Glucose <=> alpha-D-Glucose 6-phosphate. ATP + alpha-D-Glucose <=> ADP + alpha-D-Glucose 6-phosphate (R01786, EC 2.7.1.2). Catalysed by glucokinase: Hbor_27880.
- Prunasin <=> Mandelonitrile. Prunasin + H2O <=> Mandelonitrile + D-Glucose (R02558, EC 3.2.1.21). Catalysed by beta-glucosidase: Hbor_33610.
- Prunasin <=> Amygdalin. Prunasin + D-Glucose <=> Amygdalin + H2O (R02985, EC 3.2.1.21). Catalysed by beta-glucosidase: Hbor_33610.
- (S)-3-Hydroxybutanoyl-CoA <=> Crotonoyl-CoA. (S)-3-Hydroxybutanoyl-CoA <=> Crotonoyl-CoA + H2O (R03026, EC 4.2.1.150). Catalysed by short-chain-enoyl-CoA hydratase: Hbor_18480.
- (S)-2-Methylbutanoyl-CoA <=> 2-Methylbut-2-enoyl-CoA. (S)-2-Methylbutanoyl-CoA + Acceptor <=> 2-Methylbut-2-enoyl-CoA + Reduced acceptor (R03172, EC 1.3.8.7). Catalysed by acyl-CoA dehydrogenase: Hbor_37130.
- 5-Phosphoribosylamine <=> 5'-Phosphoribosylglycinamide. ATP + 5-Phosphoribosylamine + Glycine <=> ADP + Orthophosphate + 5'-Phosphoribosylglycinamide (R04144, EC 6.3.4.13). Catalysed by phosphoribosylamine---glycine ligase: Hbor_15560.
- 5'-Phosphoribosylglycinamide <=> 5'-Phosphoribosyl-N-formylglycinamide. 10-Formyltetrahydrofolate + 5'-Phosphoribosylglycinamide <=> Tetrahydrofolate + 5'-Phosphoribosyl-N-formylglycinamide (R04325, EC 2.1.2.2). Catalysed by phosphoribosylglycinamide/phosphoribosylaminoimidazolecarboxamide formyltransferase: Hbor_22740.
- 5'-Phosphoribosyl-N-formylglycinamide <=> 2-(Formamido)-N1-(5'-phosphoribosyl)acetamidine. ATP + 5'-Phosphoribosyl-N-formylglycinamide + L-Glutamine + H2O <=> ADP + Orthophosphate + 2-(Formamido)-N1-(5'-phosphoribosyl)acetamidine + L-Glutamate (R04463, EC 6.3.5.3). Catalysed by phosphoribosylformylglycinamidine synthase: Hbor_06280, Hbor_06290, Hbor_22290.
- 2-(Formamido)-N1-(5'-phosphoribosyl)acetamidine <=> Aminoimidazole ribotide. ATP + 2-(Formamido)-N1-(5'-phosphoribosyl)acetamidine <=> ADP + Orthophosphate + Aminoimidazole ribotide (R04208, EC 6.3.3.1). Catalysed by phosphoribosylformylglycinamidine cyclo-ligase: Hbor_16720.
- Aminoimidazole ribotide <=> 5-Carboxyamino-1-(5-phospho-D-ribosyl)imidazole. ATP + Aminoimidazole ribotide + HCO3- <=> ADP + Orthophosphate + 5-Carboxyamino-1-(5-phospho-D-ribosyl)imidazole (R07404, EC 6.3.4.18). Catalysed by 5-(carboxyamino)imidazole ribonucleotide synthase: Hbor_21490.
- 5-Carboxyamino-1-(5-phospho-D-ribosyl)imidazole <=> 1-(5-Phospho-D-ribosyl)-5-amino-4-imidazolecarboxylate (R07405, EC 5.4.99.18). Catalysed by 5-(carboxyamino)imidazole ribonucleotide mutase: Hbor_21480.
- 1-(5-Phospho-D-ribosyl)-5-amino-4-imidazolecarboxylate <=> 1-(5'-Phosphoribosyl)-5-amino-4-(N-succinocarboxamide)-imidazole. ATP + 1-(5-Phospho-D-ribosyl)-5-amino-4-imidazolecarboxylate + L-Aspartate <=> ADP + Orthophosphate + 1-(5'-Phosphoribosyl)-5-amino-4-(N-succinocarboxamide)-imidazole (R04591, EC 6.3.2.6). Catalysed by phosphoribosylaminoimidazole-succinocarboxamide synthase: Hbor_06310.
- 1-(5'-Phosphoribosyl)-5-amino-4-(N-succinocarboxamide)-imidazole <=> 1-(5'-Phosphoribosyl)-5-amino-4-imidazolecarboxamide. 1-(5'-Phosphoribosyl)-5-amino-4-(N-succinocarboxamide)-imidazole <=> Fumarate + 1-(5'-Phosphoribosyl)-5-amino-4-imidazolecarboxamide (R04559, EC 4.3.2.2). Catalysed by adenylosuccinate lyase: Hbor_22730.
- 1-(5'-Phosphoribosyl)-5-amino-4-imidazolecarboxamide <=> 1-(5'-Phosphoribosyl)-5-formamido-4-imidazolecarboxamide. 10-Formyltetrahydrofolate + 1-(5'-Phosphoribosyl)-5-amino-4-imidazolecarboxamide <=> Tetrahydrofolate + 1-(5'-Phosphoribosyl)-5-formamido-4-imidazolecarboxamide (R04560, EC 2.1.2.3). Catalysed by phosphoribosylglycinamide/phosphoribosylaminoimidazolecarboxamide formyltransferase: Hbor_22740.
- dTDP-6-deoxy-beta-L-talose <=> dTDP-L-rhamnose (R10279, EC 5.1.3.25). Catalysed by dTDP-L-rhamnose 4-epimerase: Hbor_17020.
- Very-long-chain acyl-CoA <=> Very-long-chain alpha-carboxyacyl-CoA. ATP + Very-long-chain acyl-CoA + HCO3- <=> ADP + Orthophosphate + Very-long-chain alpha-carboxyacyl-CoA (R13256, EC 6.4.1.-). Catalysed by acetyl-CoA/propionyl-CoA/long-chain acyl-CoA carboxylase, biotin carboxylase, biotin carboxyl carrier protein: Hbor_11200.
- D-Fructose <=> D-Fructose 6-phosphate. ATP + D-Fructose <=> ADP + D-Fructose 6-phosphate (R00760, EC 2.7.1.4). Catalysed by fructokinase: Hbor_20400.
- Prephytoene diphosphate <=> all-trans-Phytoene + Diphosphate (R07270, EC 2.5.1.32). Catalysed by 15-cis-phytoene synthase: Hbor_10680.
- Enzyme N6-(dihydrolipoyl)lysine + NAD+ <=> Enzyme N6-(lipoyl)lysine + NADH + H+ (R07618, EC 1.8.1.4). Catalysed by dihydrolipoyl dehydrogenase: Hbor_02940, Hbor_39890.

Other genes on the map:
- Hbor_26530: Rhodanese-related sulfurtransferase [K02439; EC 2.8.1.1]
- N2-acetyl-L-aminoadipate kinase (Hbor_01750): N-acetylglutamate kinase [K05828; EC 2.7.2.17, 2.7.2.19]
- Hbor_01740: N2-acetyl-L-aminoadipate semialdehyde dehydrogenase; N-acetyl-gamma-glutamyl-phosphate reductase [K05829; EC 1.2.1.103, 1.2.1.106]
- Hbor_01760: acetylornithine aminotransferase apoenzyme; N2-acetyl-L-lysine aminotransferase apoenzyme [K05830; EC 2.6.1.118, 2.6.1.124]
- Hbor_10580: conserved hypothetical protein TIGR00300 [K28013; EC 4.3.1.12]

Modules complete in this genome:
- Valine/isoleucine biosynthesis, pyruvate => valine / 2-oxobutanoate => isoleucine (M00019)
- Cysteine biosynthesis, serine => cysteine (M00021)
- Tryptophan biosynthesis, chorismate => tryptophan (M00023)
- C10-C20 isoprenoid biosynthesis, bacteria (M00364)
- C10-C20 isoprenoid biosynthesis, archaea (M00365)
- Glyoxylate cycle (M00012)
- Threonine biosynthesis, aspartate => homoserine => threonine (M00018)
- Leucine biosynthesis, 2-oxoisovalerate => 2-oxoisocaproate (M00432)
- C5 isoprenoid biosynthesis, mevalonate pathway, archaea (M00849)
- Heme biosynthesis, archaea, siroheme => heme (M00847)
- dTDP-L-Rha biosynthesis, Glc-1P => dTDP-L-Rha (M00793)
- Bacterioruberin biosynthesis, archaea, lycopene => bacterioruberin (M01041)

Related pathways:
- Glycolysis / Gluconeogenesis; Citrate cycle (TCA cycle); Pentose phosphate pathway; Ascorbate and aldarate metabolism; Steroid biosynthesis; Ubiquinone and other terpenoid-quinone biosynthesis; Arginine biosynthesis; Purine metabolism; Alanine, aspartate and glutamate metabolism; Glycine, serine and threonine metabolism; Monobactam biosynthesis; Cysteine and methionine metabolism; Valine, leucine and isoleucine degradation; Valine, leucine and isoleucine biosynthesis; Lysine biosynthesis; Histidine metabolism; Tryptophan metabolism; Phenylalanine, tyrosine and tryptophan biosynthesis; Novobiocin biosynthesis; Phenazine biosynthesis; Cyanoamino acid metabolism; Starch and sucrose metabolism; Streptomycin biosynthesis; Polyketide sugar unit biosynthesis; Acarbose and validamycin biosynthesis; Glycerophospholipid metabolism; alpha-Linolenic acid metabolism; Glyoxylate and dicarboxylate metabolism; Butanoate metabolism; Riboflavin metabolism; Pantothenate and CoA biosynthesis; Porphyrin metabolism; Terpenoid backbone biosynthesis; Carotenoid biosynthesis; Sesquiterpenoid and triterpenoid biosynthesis; Biosynthesis of various plant secondary metabolites
